ethanolamine utilization in Isoalcanivorax pacificus
Subsystem of Alcanivorax-pacificus (paromita98/RECONSTRUCTION-OF-GENOME-SCALE-METABOLIC-MODEL), a genome-scale metabolic model of Isoalcanivorax pacificus. It holds 21 reactions and 3 genes.

reaction | equation | compartment | EC | gene rule | PMID
ATP:acetate phosphotransferase | ATP + Acetate ⇌ ADP + Acetylphosphate | cytosol | 2.7.2.15, 2.7.2.1 | NZ_CP004387_1_867508_866345 | -
acetyl-CoA:phosphate acetyltransferase | Phosphate + Acetyl-CoA ⇌ CoA + Acetylphosphate | cytosol | 2.3.1.8 | - | -
Ethanol:NAD+ oxidoreductase | NAD + Ethanol ⇌ H+ + NADH + Acetaldehyde | cytosol | 1.1.1.1 | - | -
acetaldehyde:NAD+ oxidoreductase (CoA-acetylating) | NAD + CoA + Acetaldehyde ⇌ H+ + NADH + Acetyl-CoA | cytosol | 1.2.1.10 | NZ_CP004387_1_1558581_1559489 or NZ_CP004387_1_3024829_3025746 | -
Glycerol:NAD+ oxidoreductase | NAD + Glycerol ⇌ H+ + NADH + D-Glyceraldehyde | cytosol | 1.1.1.1 | - | -
butanal:NAD+ oxidoreductase (CoA-acylating) | NAD + CoA + Butanal ⇌ H+ + NADH + Butyryl-CoA | cytosol | 1.2.1.10 | NZ_CP004387_1_1558581_1559489 or NZ_CP004387_1_3024829_3025746 | -
Retinol:NAD+ oxidoreductase | NAD + Retinol ⇌ H+ + Retinal + NADH | cytosol | 1.1.1.1 | - | -
Propane-1,3-diol:NAD+ 1-oxidoreductase | H+ + NADH + Propanal ⇌ NAD + Optal | cytosol | 1.1.1.1 | - | -
Phenylethylalcohol:NAD+ oxidoreductase | NAD + 2-phenylethanol ⇌ H+ + NADH + alpha-Tolualdehyde | cytosol | 1.1.1.1 | - | -
4-Hydroxyphenylethanol:NAD+ oxidoreductase | NAD + Tyrosol ⇌ H+ + NADH + 4-Hydroxyphenylacetaldehyde | cytosol | 1.1.1.1 | - | -
rxn03282 | NAD + 5beta-Cholestane-3alpha,7alpha,26-triol ⇌ H+ + NADH + 3alpha,7alpha-Dihydroxy-5beta-cholestan-26-al | cytosol | 1.1.1.1 | - | -
3,4-Dihydroxyphenylethyleneglycol:NAD+ oxidoreductase | NAD + 3,4-Dihydroxyphenylethyleneglycol ⇌ H+ + NADH + 3,4-Dihydroxymandelaldehyde | cytosol | 1.1.1.1 | - | -
3-Methylbutanol:NAD(P) oxidoreductase | NAD + Isoamyl alcohol ⇌ H+ + NADH + 3-Methylbutanal | cytosol | 1.1.1.1 | - | -
1-hydroxymethylnaphthalene:NAD+ oxidoreductase | NAD + 1-Naphthalenemethanol ⇌ H+ + NADH + 1-Naphthaldehyde | cytosol | 1.1.1.1 | - | -
(2-naphthyl)methanol:NAD+ oxidoreductase | NAD + (2-Naphthyl)methanol ⇌ H+ + NADH + 2-Naphthaldehyde | cytosol | 1.1.1.1 | - | -
Trichloroethanol:NAD+ oxidoreductase | H+ + NADH + Chloral hydrate → H2O + NAD + Trichloroethanol | cytosol | 1.1.1.1 | - | -
alcophosphamide:NAD+ oxidoreductase | H+ + NADH + Aldophosphamide ⇌ NAD + Alcophosphamide | cytosol | 1.1.1.1 | - | -
2-phenyl-1,3-propanediol monocarbamate:NAD+ oxidoreductase | NAD + 2-Phenyl-1,3-propanediol monocarbamate ⇌ H+ + NADH + 3-Carbamoyl-2-phenylpropionaldehyde | cytosol | 1.1.1.1 | - | -
4-hydroxy-5-phenyltetrahydro-1,3-oxazin-2-one:NAD+ oxidoreductase | NAD + 4-Hydroxy-5-phenyltetrahydro-1,3-oxazin-2-one ⇌ H+ + NADH + 5-Phenyl-1,3-oxazinane-2,4-dione | cytosol | 1.1.1.1 | - | -
trans-3-Chloro-2-propene-1-ol:NAD+ oxidoreductase | NAD + trans-3-Chloro-2-propene-1-ol ⇌ H+ + NADH + 3-Chloroallyl aldehyde | cytosol | 1.1.1.1 | - | -
cis-3-Chloro-2-propene-1-ol:NAD+ oxidoreductase | NAD + cis-3-Chloro-2-propene-1-ol ⇌ H+ + NADH + cis-3-Chloroallyl aldehyde | cytosol | 1.1.1.1 | - | -

Genes: NZ_CP004387_1_1558581_1559489, NZ_CP004387_1_3024829_3025746, NZ_CP004387_1_867508_866345